Phospholipase D4 (gene PLD4, UniProt Q96BZ4, HMDBP07292, locus 14q32.33); also called Choline phosphatase 4, PLD 4, Phosphatidylcholine-hydrolyzing phospholipase D4 (part 3 of 11)

Organism: Homo sapiens

Associated metabolites:
PE(20:4(5Z,8Z,11Z,14Z)/16:1(9Z)); PE(20:4(5Z,8Z,11Z,14Z)/18:0); PE(20:4(5Z,8Z,11Z,14Z)/18:1(11Z)); PE(20:4(5Z,8Z,11Z,14Z)/18:1(9Z)); PE(20:4(5Z,8Z,11Z,14Z)/18:2(9Z,12Z)); PE(20:4(5Z,8Z,11Z,14Z)/18:3(6Z,9Z,12Z)); PE(20:4(5Z,8Z,11Z,14Z)/18:3(9Z,12Z,15Z)); PE(20:4(5Z,8Z,11Z,14Z)/18:4(6Z,9Z,12Z,15Z)); PE(20:4(5Z,8Z,11Z,14Z)/20:0); PE(20:4(5Z,8Z,11Z,14Z)/20:1(11Z)); PE(20:4(5Z,8Z,11Z,14Z)/20:2(11Z,14Z)); PE(20:4(5Z,8Z,11Z,14Z)/20:3(5Z,8Z,11Z)); PE(20:4(5Z,8Z,11Z,14Z)/20:3(8Z,11Z,14Z)); PE(20:4(5Z,8Z,11Z,14Z)/20:4(5Z,8Z,11Z,14Z)); PE(20:4(5Z,8Z,11Z,14Z)/20:4(8Z,11Z,14Z,17Z)); PE(20:4(5Z,8Z,11Z,14Z)/20:5(5Z,8Z,11Z,14Z,17Z)); PE(20:4(5Z,8Z,11Z,14Z)/22:0); PE(20:4(5Z,8Z,11Z,14Z)/22:1(13Z)); PE(20:4(5Z,8Z,11Z,14Z)/22:2(13Z,16Z)); PE(20:4(5Z,8Z,11Z,14Z)/22:4(7Z,10Z,13Z,16Z)); PE(20:4(5Z,8Z,11Z,14Z)/22:5(4Z,7Z,10Z,13Z,16Z)); PE(20:4(5Z,8Z,11Z,14Z)/22:5(7Z,10Z,13Z,16Z,19Z)); PE(20:4(5Z,8Z,11Z,14Z)/22:6(4Z,7Z,10Z,13Z,16Z,19Z)); PE(20:4(5Z,8Z,11Z,14Z)/24:0); PE(20:4(5Z,8Z,11Z,14Z)/24:1(15Z)); PE(20:4(5Z,8Z,11Z,14Z)/P-16:0); PE(20:4(5Z,8Z,11Z,14Z)/P-18:0); PE(20:4(5Z,8Z,11Z,14Z)/P-18:1(11Z)); PE(20:4(5Z,8Z,11Z,14Z)/P-18:1(9Z)); PE(20:4(8Z,11Z,14Z,17Z)/14:0); PE(20:4(8Z,11Z,14Z,17Z)/14:1(9Z)); PE(20:4(8Z,11Z,14Z,17Z)/15:0); PE(20:4(8Z,11Z,14Z,17Z)/16:0); PE(20:4(8Z,11Z,14Z,17Z)/16:1(9Z)); PE(20:4(8Z,11Z,14Z,17Z)/18:0); PE(20:4(8Z,11Z,14Z,17Z)/18:1(11Z)); PE(20:4(8Z,11Z,14Z,17Z)/18:1(9Z)); PE(20:4(8Z,11Z,14Z,17Z)/18:2(9Z,12Z)); PE(20:4(8Z,11Z,14Z,17Z)/18:3(6Z,9Z,12Z)); PE(20:4(8Z,11Z,14Z,17Z)/18:3(9Z,12Z,15Z)); PE(20:4(8Z,11Z,14Z,17Z)/18:4(6Z,9Z,12Z,15Z)); PE(20:4(8Z,11Z,14Z,17Z)/20:0); PE(20:4(8Z,11Z,14Z,17Z)/20:1(11Z)); PE(20:4(8Z,11Z,14Z,17Z)/20:2(11Z,14Z)); PE(20:4(8Z,11Z,14Z,17Z)/20:3(5Z,8Z,11Z)); PE(20:4(8Z,11Z,14Z,17Z)/20:3(8Z,11Z,14Z)); PE(20:4(8Z,11Z,14Z,17Z)/20:4(5Z,8Z,11Z,14Z)); PE(20:4(8Z,11Z,14Z,17Z)/20:4(8Z,11Z,14Z,17Z)); PE(20:4(8Z,11Z,14Z,17Z)/20:5(5Z,8Z,11Z,14Z,17Z)); PE(20:4(8Z,11Z,14Z,17Z)/22:0); PE(20:4(8Z,11Z,14Z,17Z)/22:1(13Z)); PE(20:4(8Z,11Z,14Z,17Z)/22:2(13Z,16Z)); PE(20:4(8Z,11Z,14Z,17Z)/22:4(7Z,10Z,13Z,16Z)); PE(20:4(8Z,11Z,14Z,17Z)/22:5(4Z,7Z,10Z,13Z,16Z)); PE(20:4(8Z,11Z,14Z,17Z)/22:5(7Z,10Z,13Z,16Z,19Z)); PE(20:4(8Z,11Z,14Z,17Z)/22:6(4Z,7Z,10Z,13Z,16Z,19Z)); PE(20:4(8Z,11Z,14Z,17Z)/24:0); PE(20:4(8Z,11Z,14Z,17Z)/24:1(15Z)); PE(20:4(8Z,11Z,14Z,17Z)/P-16:0); PE(20:4(8Z,11Z,14Z,17Z)/P-18:0); PE(20:4(8Z,11Z,14Z,17Z)/P-18:1(11Z)); PE(20:4(8Z,11Z,14Z,17Z)/P-18:1(9Z)); PE(20:5(5Z,8Z,11Z,14Z,17Z)/14:0); PE(20:5(5Z,8Z,11Z,14Z,17Z)/14:1(9Z)); PE(20:5(5Z,8Z,11Z,14Z,17Z)/15:0); PE(20:5(5Z,8Z,11Z,14Z,17Z)/16:0); PE(20:5(5Z,8Z,11Z,14Z,17Z)/16:1(9Z)); PE(20:5(5Z,8Z,11Z,14Z,17Z)/18:0); PE(20:5(5Z,8Z,11Z,14Z,17Z)/18:1(11Z)); PE(20:5(5Z,8Z,11Z,14Z,17Z)/18:1(9Z)); PE(20:5(5Z,8Z,11Z,14Z,17Z)/18:2(9Z,12Z)); PE(20:5(5Z,8Z,11Z,14Z,17Z)/18:3(6Z,9Z,12Z)); PE(20:5(5Z,8Z,11Z,14Z,17Z)/18:3(9Z,12Z,15Z)); PE(20:5(5Z,8Z,11Z,14Z,17Z)/18:4(6Z,9Z,12Z,15Z)); PE(20:5(5Z,8Z,11Z,14Z,17Z)/20:0); PE(20:5(5Z,8Z,11Z,14Z,17Z)/20:1(11Z)); PE(20:5(5Z,8Z,11Z,14Z,17Z)/20:2(11Z,14Z)); PE(20:5(5Z,8Z,11Z,14Z,17Z)/20:3(5Z,8Z,11Z)); PE(20:5(5Z,8Z,11Z,14Z,17Z)/20:3(8Z,11Z,14Z)); PE(20:5(5Z,8Z,11Z,14Z,17Z)/20:4(5Z,8Z,11Z,14Z)); PE(20:5(5Z,8Z,11Z,14Z,17Z)/20:4(8Z,11Z,14Z,17Z)); PE(20:5(5Z,8Z,11Z,14Z,17Z)/20:5(5Z,8Z,11Z,14Z,17Z)); PE(20:5(5Z,8Z,11Z,14Z,17Z)/22:0); PE(20:5(5Z,8Z,11Z,14Z,17Z)/22:1(13Z)); PE(20:5(5Z,8Z,11Z,14Z,17Z)/22:2(13Z,16Z)); PE(20:5(5Z,8Z,11Z,14Z,17Z)/22:4(7Z,10Z,13Z,16Z)); PE(20:5(5Z,8Z,11Z,14Z,17Z)/22:5(4Z,7Z,10Z,13Z,16Z)); PE(20:5(5Z,8Z,11Z,14Z,17Z)/22:5(7Z,10Z,13Z,16Z,19Z)); PE(20:5(5Z,8Z,11Z,14Z,17Z)/22:6(4Z,7Z,10Z,13Z,16Z,19Z)); PE(20:5(5Z,8Z,11Z,14Z,17Z)/24:0); PE(20:5(5Z,8Z,11Z,14Z,17Z)/24:1(15Z)); PE(20:5(5Z,8Z,11Z,14Z,17Z)/P-16:0); PE(20:5(5Z,8Z,11Z,14Z,17Z)/P-18:0); PE(20:5(5Z,8Z,11Z,14Z,17Z)/P-18:1(11Z)); PE(20:5(5Z,8Z,11Z,14Z,17Z)/P-18:1(9Z)); PE(22:0/14:0); PE(22:0/14:1(9Z)); PE(22:0/15:0); PE(22:0/16:0); PE(22:0/16:1(9Z)); PE(22:0/18:0); PE(22:0/18:1(11Z)); PE(22:0/18:1(9Z)); PE(22:0/18:2(9Z,12Z)); PE(22:0/18:3(6Z,9Z,12Z)); PE(22:0/18:3(9Z,12Z,15Z)); PE(22:0/18:4(6Z,9Z,12Z,15Z)); PE(22:0/20:0); PE(22:0/20:1(11Z)); PE(22:0/20:2(11Z,14Z)); PE(22:0/20:3(5Z,8Z,11Z)); PE(22:0/20:3(8Z,11Z,14Z)); PE(22:0/20:4(5Z,8Z,11Z,14Z)); PE(22:0/20:4(8Z,11Z,14Z,17Z)); PE(22:0/20:5(5Z,8Z,11Z,14Z,17Z)); PE(22:0/22:0); PE(22:0/22:1(13Z)); PE(22:0/22:2(13Z,16Z)); PE(22:0/22:4(7Z,10Z,13Z,16Z)); PE(22:0/22:5(4Z,7Z,10Z,13Z,16Z)); PE(22:0/22:5(7Z,10Z,13Z,16Z,19Z)); PE(22:0/22:6(4Z,7Z,10Z,13Z,16Z,19Z)); PE(22:0/24:0); PE(22:0/24:1(15Z)); PE(22:0/P-16:0); PE(22:0/P-18:0); PE(22:0/P-18:1(11Z)); PE(22:0/P-18:1(9Z)); PE(22:1(13Z)/14:0); PE(22:1(13Z)/14:1(9Z)); PE(22:1(13Z)/15:0); PE(22:1(13Z)/16:0); PE(22:1(13Z)/16:1(9Z)); PE(22:1(13Z)/18:0); PE(22:1(13Z)/18:1(11Z)); PE(22:1(13Z)/18:1(9Z)); PE(22:1(13Z)/18:2(9Z,12Z)); PE(22:1(13Z)/18:3(6Z,9Z,12Z)); PE(22:1(13Z)/18:3(9Z,12Z,15Z)); PE(22:1(13Z)/18:4(6Z,9Z,12Z,15Z)); PE(22:1(13Z)/20:0); PE(22:1(13Z)/20:1(11Z)); PE(22:1(13Z)/20:2(11Z,14Z)); PE(22:1(13Z)/20:3(5Z,8Z,11Z)); PE(22:1(13Z)/20:3(8Z,11Z,14Z)); PE(22:1(13Z)/20:4(5Z,8Z,11Z,14Z)); PE(22:1(13Z)/20:4(8Z,11Z,14Z,17Z)); PE(22:1(13Z)/20:5(5Z,8Z,11Z,14Z,17Z)); PE(22:1(13Z)/22:0); PE(22:1(13Z)/22:1(13Z)); PE(22:1(13Z)/22:2(13Z,16Z)); PE(22:1(13Z)/22:4(7Z,10Z,13Z,16Z)); PE(22:1(13Z)/22:5(4Z,7Z,10Z,13Z,16Z)); PE(22:1(13Z)/22:5(7Z,10Z,13Z,16Z,19Z)); PE(22:1(13Z)/22:6(4Z,7Z,10Z,13Z,16Z,19Z)); PE(22:1(13Z)/24:0); PE(22:1(13Z)/24:1(15Z)); PE(22:1(13Z)/P-16:0); PE(22:1(13Z)/P-18:0); PE(22:1(13Z)/P-18:1(11Z)); PE(22:1(13Z)/P-18:1(9Z)); PE(22:2(13Z,16Z)/14:0); PE(22:2(13Z,16Z)/14:1(9Z)); PE(22:2(13Z,16Z)/15:0); PE(22:2(13Z,16Z)/16:0); PE(22:2(13Z,16Z)/16:1(9Z)); PE(22:2(13Z,16Z)/18:0); PE(22:2(13Z,16Z)/18:1(11Z)); PE(22:2(13Z,16Z)/18:1(9Z)); PE(22:2(13Z,16Z)/18:2(9Z,12Z)); PE(22:2(13Z,16Z)/18:3(6Z,9Z,12Z)); PE(22:2(13Z,16Z)/18:3(9Z,12Z,15Z)); PE(22:2(13Z,16Z)/18:4(6Z,9Z,12Z,15Z)); PE(22:2(13Z,16Z)/20:0); PE(22:2(13Z,16Z)/20:1(11Z)); PE(22:2(13Z,16Z)/20:2(11Z,14Z)); PE(22:2(13Z,16Z)/20:3(5Z,8Z,11Z)); PE(22:2(13Z,16Z)/20:3(8Z,11Z,14Z)); PE(22:2(13Z,16Z)/20:4(5Z,8Z,11Z,14Z)); PE(22:2(13Z,16Z)/20:4(8Z,11Z,14Z,17Z)); PE(22:2(13Z,16Z)/20:5(5Z,8Z,11Z,14Z,17Z)); PE(22:2(13Z,16Z)/22:0); PE(22:2(13Z,16Z)/22:1(13Z)); PE(22:2(13Z,16Z)/22:2(13Z,16Z)); PE(22:2(13Z,16Z)/22:4(7Z,10Z,13Z,16Z)); PE(22:2(13Z,16Z)/22:5(4Z,7Z,10Z,13Z,16Z)); PE(22:2(13Z,16Z)/22:5(7Z,10Z,13Z,16Z,19Z)); PE(22:2(13Z,16Z)/22:6(4Z,7Z,10Z,13Z,16Z,19Z)); PE(22:2(13Z,16Z)/24:0); PE(22:2(13Z,16Z)/24:1(15Z)); PE(22:2(13Z,16Z)/P-16:0); PE(22:2(13Z,16Z)/P-18:0); PE(22:2(13Z,16Z)/P-18:1(11Z)); PE(22:2(13Z,16Z)/P-18:1(9Z)); PE(22:4(7Z,10Z,13Z,16Z)/14:0); PE(22:4(7Z,10Z,13Z,16Z)/14:1(9Z)); PE(22:4(7Z,10Z,13Z,16Z)/15:0); PE(22:4(7Z,10Z,13Z,16Z)/16:0); PE(22:4(7Z,10Z,13Z,16Z)/16:1(9Z)); PE(22:4(7Z,10Z,13Z,16Z)/18:0); PE(22:4(7Z,10Z,13Z,16Z)/18:1(11Z)); PE(22:4(7Z,10Z,13Z,16Z)/18:1(9Z)); PE(22:4(7Z,10Z,13Z,16Z)/18:2(9Z,12Z)); PE(22:4(7Z,10Z,13Z,16Z)/18:3(6Z,9Z,12Z)); PE(22:4(7Z,10Z,13Z,16Z)/18:3(9Z,12Z,15Z)); PE(22:4(7Z,10Z,13Z,16Z)/18:4(6Z,9Z,12Z,15Z)); PE(22:4(7Z,10Z,13Z,16Z)/20:0); PE(22:4(7Z,10Z,13Z,16Z)/20:1(11Z)); PE(22:4(7Z,10Z,13Z,16Z)/20:2(11Z,14Z)); PE(22:4(7Z,10Z,13Z,16Z)/20:3(5Z,8Z,11Z)); PE(22:4(7Z,10Z,13Z,16Z)/20:4(5Z,8Z,11Z,14Z)); PE(22:4(7Z,10Z,13Z,16Z)/20:4(8Z,11Z,14Z,17Z)); PE(22:4(7Z,10Z,13Z,16Z)/20:5(5Z,8Z,11Z,14Z,17Z)); PE(22:4(7Z,10Z,13Z,16Z)/22:0); PE(22:4(7Z,10Z,13Z,16Z)/22:1(13Z)); PE(22:4(7Z,10Z,13Z,16Z)/22:2(13Z,16Z)); PE(22:4(7Z,10Z,13Z,16Z)/22:4(7Z,10Z,13Z,16Z)); PE(22:4(7Z,10Z,13Z,16Z)/22:5(4Z,7Z,10Z,13Z,16Z)); PE(22:4(7Z,10Z,13Z,16Z)/22:5(7Z,10Z,13Z,16Z,19Z)); PE(22:4(7Z,10Z,13Z,16Z)/22:6(4Z,7Z,10Z,13Z,16Z,19Z)); PE(22:4(7Z,10Z,13Z,16Z)/24:0); PE(22:4(7Z,10Z,13Z,16Z)/24:1(15Z)); PE(22:4(7Z,10Z,13Z,16Z)/20:3(8Z,11Z,14Z)); PE(22:4(7Z,10Z,13Z,16Z)/P-16:0); PE(22:4(7Z,10Z,13Z,16Z)/P-18:0); PE(22:4(7Z,10Z,13Z,16Z)/P-18:1(11Z)); PE(22:4(7Z,10Z,13Z,16Z)/P-18:1(9Z)); PE(22:5(4Z,7Z,10Z,13Z,16Z)/14:0); PE(22:5(4Z,7Z,10Z,13Z,16Z)/14:1(9Z)); PE(22:5(4Z,7Z,10Z,13Z,16Z)/15:0); PE(22:5(4Z,7Z,10Z,13Z,16Z)/16:0); PE(22:5(4Z,7Z,10Z,13Z,16Z)/16:1(9Z)); PE(22:5(4Z,7Z,10Z,13Z,16Z)/18:0); PE(22:5(4Z,7Z,10Z,13Z,16Z)/18:1(11Z)); PE(22:5(4Z,7Z,10Z,13Z,16Z)/18:1(9Z)); PE(22:5(4Z,7Z,10Z,13Z,16Z)/18:2(9Z,12Z)); PE(22:5(4Z,7Z,10Z,13Z,16Z)/18:3(6Z,9Z,12Z)); PE(22:5(4Z,7Z,10Z,13Z,16Z)/18:3(9Z,12Z,15Z)); PE(22:5(4Z,7Z,10Z,13Z,16Z)/18:4(6Z,9Z,12Z,15Z)); PE(22:5(4Z,7Z,10Z,13Z,16Z)/20:0); PE(22:5(4Z,7Z,10Z,13Z,16Z)/20:1(11Z)); PE(22:5(4Z,7Z,10Z,13Z,16Z)/20:2(11Z,14Z)); PE(22:5(4Z,7Z,10Z,13Z,16Z)/20:3(5Z,8Z,11Z)); PE(22:5(4Z,7Z,10Z,13Z,16Z)/20:3(8Z,11Z,14Z)); PE(22:5(4Z,7Z,10Z,13Z,16Z)/20:4(5Z,8Z,11Z,14Z)); PE(22:5(4Z,7Z,10Z,13Z,16Z)/20:4(8Z,11Z,14Z,17Z)); PE(22:5(4Z,7Z,10Z,13Z,16Z)/20:5(5Z,8Z,11Z,14Z,17Z)); PE(22:5(4Z,7Z,10Z,13Z,16Z)/22:0); PE(22:5(4Z,7Z,10Z,13Z,16Z)/22:1(13Z)); PE(22:5(4Z,7Z,10Z,13Z,16Z)/22:2(13Z,16Z)); PE(22:5(4Z,7Z,10Z,13Z,16Z)/22:4(7Z,10Z,13Z,16Z)); PE(22:5(4Z,7Z,10Z,13Z,16Z)/22:5(4Z,7Z,10Z,13Z,16Z)); PE(22:5(4Z,7Z,10Z,13Z,16Z)/22:5(7Z,10Z,13Z,16Z,19Z)); PE(22:5(4Z,7Z,10Z,13Z,16Z)/22:6(4Z,7Z,10Z,13Z,16Z,19Z)); PE(22:5(4Z,7Z,10Z,13Z,16Z)/24:0); PE(22:5(4Z,7Z,10Z,13Z,16Z)/24:1(15Z)); PE(22:5(4Z,7Z,10Z,13Z,16Z)/P-16:0); PE(22:5(4Z,7Z,10Z,13Z,16Z)/P-18:0); PE(22:5(4Z,7Z,10Z,13Z,16Z)/P-18:1(11Z)); PE(22:5(4Z,7Z,10Z,13Z,16Z)/P-18:1(9Z)); PE(22:5(7Z,10Z,13Z,16Z,19Z)/14:0); PE(22:5(7Z,10Z,13Z,16Z,19Z)/14:1(9Z)); PE(22:5(7Z,10Z,13Z,16Z,19Z)/15:0); PE(22:5(7Z,10Z,13Z,16Z,19Z)/16:0); PE(22:5(7Z,10Z,13Z,16Z,19Z)/16:1(9Z)); PE(22:5(7Z,10Z,13Z,16Z,19Z)/18:0); PE(22:5(7Z,10Z,13Z,16Z,19Z)/18:1(11Z)); PE(22:5(7Z,10Z,13Z,16Z,19Z)/18:1(9Z)); PE(22:5(7Z,10Z,13Z,16Z,19Z)/18:2(9Z,12Z)); PE(22:5(7Z,10Z,13Z,16Z,19Z)/18:3(6Z,9Z,12Z)); PE(22:5(7Z,10Z,13Z,16Z,19Z)/18:3(9Z,12Z,15Z)); PE(22:5(7Z,10Z,13Z,16Z,19Z)/18:4(6Z,9Z,12Z,15Z)); PE(22:5(7Z,10Z,13Z,16Z,19Z)/20:0); PE(22:5(7Z,10Z,13Z,16Z,19Z)/20:1(11Z)); PE(22:5(7Z,10Z,13Z,16Z,19Z)/20:2(11Z,14Z)); PE(22:5(7Z,10Z,13Z,16Z,19Z)/20:3(5Z,8Z,11Z)); PE(22:5(7Z,10Z,13Z,16Z,19Z)/20:3(8Z,11Z,14Z)); PE(22:5(7Z,10Z,13Z,16Z,19Z)/20:4(5Z,8Z,11Z,14Z)); PE(22:5(7Z,10Z,13Z,16Z,19Z)/20:4(8Z,11Z,14Z,17Z)); PE(22:5(7Z,10Z,13Z,16Z,19Z)/20:5(5Z,8Z,11Z,14Z,17Z)); PE(22:5(7Z,10Z,13Z,16Z,19Z)/22:0); PE(22:5(7Z,10Z,13Z,16Z,19Z)/22:1(13Z)); PE(22:5(7Z,10Z,13Z,16Z,19Z)/22:2(13Z,16Z)); PE(22:5(7Z,10Z,13Z,16Z,19Z)/22:4(7Z,10Z,13Z,16Z)); PE(22:5(7Z,10Z,13Z,16Z,19Z)/22:5(4Z,7Z,10Z,13Z,16Z)); PE(22:5(7Z,10Z,13Z,16Z,19Z)/22:5(7Z,10Z,13Z,16Z,19Z)); PE(22:5(7Z,10Z,13Z,16Z,19Z)/22:6(4Z,7Z,10Z,13Z,16Z,19Z)); PE(22:5(7Z,10Z,13Z,16Z,19Z)/24:0); PE(22:5(7Z,10Z,13Z,16Z,19Z)/24:1(15Z)); PE(22:5(7Z,10Z,13Z,16Z,19Z)/P-16:0); PE(22:5(7Z,10Z,13Z,16Z,19Z)/P-18:0); PE(22:5(7Z,10Z,13Z,16Z,19Z)/P-18:1(11Z)); PE(22:5(7Z,10Z,13Z,16Z,19Z)/P-18:1(9Z)); PE(22:6(4Z,7Z,10Z,13Z,16Z,19Z)/14:0); PE(22:6(4Z,7Z,10Z,13Z,16Z,19Z)/14:1(9Z)); PE(22:6(4Z,7Z,10Z,13Z,16Z,19Z)/15:0); PE(22:6(4Z,7Z,10Z,13Z,16Z,19Z)/16:0); PE(22:6(4Z,7Z,10Z,13Z,16Z,19Z)/16:1(9Z)); PE(22:6(4Z,7Z,10Z,13Z,16Z,19Z)/18:0); PE(22:6(4Z,7Z,10Z,13Z,16Z,19Z)/18:1(11Z)); PE(22:6(4Z,7Z,10Z,13Z,16Z,19Z)/18:1(9Z)); PE(22:6(4Z,7Z,10Z,13Z,16Z,19Z)/18:2(9Z,12Z)); PE(22:6(4Z,7Z,10Z,13Z,16Z,19Z)/18:3(6Z,9Z,12Z)); PE(22:6(4Z,7Z,10Z,13Z,16Z,19Z)/18:3(9Z,12Z,15Z)); PE(22:6(4Z,7Z,10Z,13Z,16Z,19Z)/18:4(6Z,9Z,12Z,15Z)); PE(22:6(4Z,7Z,10Z,13Z,16Z,19Z)/20:0); PE(22:6(4Z,7Z,10Z,13Z,16Z,19Z)/20:1(11Z)); PE(22:6(4Z,7Z,10Z,13Z,16Z,19Z)/20:2(11Z,14Z)); PE(22:6(4Z,7Z,10Z,13Z,16Z,19Z)/20:3(5Z,8Z,11Z)); PE(22:6(4Z,7Z,10Z,13Z,16Z,19Z)/20:3(8Z,11Z,14Z)); PE(22:6(4Z,7Z,10Z,13Z,16Z,19Z)/20:4(5Z,8Z,11Z,14Z)); PE(22:6(4Z,7Z,10Z,13Z,16Z,19Z)/20:4(8Z,11Z,14Z,17Z)); PE(22:6(4Z,7Z,10Z,13Z,16Z,19Z)/20:5(5Z,8Z,11Z,14Z,17Z)); PE(22:6(4Z,7Z,10Z,13Z,16Z,19Z)/22:0); PE(22:6(4Z,7Z,10Z,13Z,16Z,19Z)/22:1(13Z)); PE(22:6(4Z,7Z,10Z,13Z,16Z,19Z)/22:2(13Z,16Z)); PE(22:6(4Z,7Z,10Z,13Z,16Z,19Z)/22:4(7Z,10Z,13Z,16Z)); PE(22:6(4Z,7Z,10Z,13Z,16Z,19Z)/22:5(4Z,7Z,10Z,13Z,16Z)); PE(22:6(4Z,7Z,10Z,13Z,16Z,19Z)/22:5(7Z,10Z,13Z,16Z,19Z)); PE(22:6(4Z,7Z,10Z,13Z,16Z,19Z)/22:6(4Z,7Z,10Z,13Z,16Z,19Z)); PE(22:6(4Z,7Z,10Z,13Z,16Z,19Z)/24:0); PE(22:6(4Z,7Z,10Z,13Z,16Z,19Z)/24:1(15Z)); PE(22:6(4Z,7Z,10Z,13Z,16Z,19Z)/P-16:0); PE(22:6(4Z,7Z,10Z,13Z,16Z,19Z)/P-18:0); PE(22:6(4Z,7Z,10Z,13Z,16Z,19Z)/P-18:1(11Z)); PE(22:6(4Z,7Z,10Z,13Z,16Z,19Z)/P-18:1(9Z)); PE(24:0/14:0); PE(24:0/14:1(9Z)); PE(24:0/15:0); PE(24:0/16:0); PE(24:0/16:1(9Z)); PE(24:0/18:0); PE(24:0/18:1(11Z)); PE(24:0/18:1(9Z)); PE(24:0/18:2(9Z,12Z)); PE(24:0/18:3(6Z,9Z,12Z)); PE(24:0/18:3(9Z,12Z,15Z)); PE(24:0/18:4(6Z,9Z,12Z,15Z)); PE(24:0/20:0); PE(24:0/20:1(11Z)); PE(24:0/20:2(11Z,14Z)); PE(24:0/20:3(5Z,8Z,11Z)); PE(24:0/20:3(8Z,11Z,14Z)); PE(24:0/20:4(5Z,8Z,11Z,14Z)); PE(24:0/20:4(8Z,11Z,14Z,17Z)); PE(24:0/20:5(5Z,8Z,11Z,14Z,17Z)); PE(24:0/22:0); PE(24:0/22:1(13Z)); PE(24:0/22:2(13Z,16Z)); PE(24:0/22:4(7Z,10Z,13Z,16Z)); PE(24:0/22:5(4Z,7Z,10Z,13Z,16Z)); PE(24:0/22:5(7Z,10Z,13Z,16Z,19Z)); PE(24:0/22:6(4Z,7Z,10Z,13Z,16Z,19Z)); PE(24:0/24:0); PE(24:0/24:1(15Z)); PE(24:0/P-16:0); PE(24:0/P-18:0); PE(24:0/P-18:1(11Z)); PE(24:0/P-18:1(9Z)); PE(24:1(15Z)/14:0); PE(24:1(15Z)/14:1(9Z)); PE(24:1(15Z)/15:0); PE(24:1(15Z)/16:0); PE(24:1(15Z)/16:1(9Z)); PE(24:1(15Z)/18:0); PE(24:1(15Z)/18:1(11Z)); PE(24:1(15Z)/18:1(9Z)); PE(24:1(15Z)/18:2(9Z,12Z)); PE(24:1(15Z)/18:3(6Z,9Z,12Z)); PE(24:1(15Z)/18:3(9Z,12Z,15Z)); PE(24:1(15Z)/18:4(6Z,9Z,12Z,15Z)); PE(24:1(15Z)/20:0); PE(24:1(15Z)/20:1(11Z)); PE(24:1(15Z)/20:2(11Z,14Z)); PE(24:1(15Z)/20:3(5Z,8Z,11Z)); PE(24:1(15Z)/20:3(8Z,11Z,14Z)); PE(24:1(15Z)/20:4(5Z,8Z,11Z,14Z)); PE(24:1(15Z)/20:4(8Z,11Z,14Z,17Z)); PE(24:1(15Z)/20:5(5Z,8Z,11Z,14Z,17Z)); PE(24:1(15Z)/22:0); PE(24:1(15Z)/22:1(13Z)); PE(24:1(15Z)/22:2(13Z,16Z)); PE(24:1(15Z)/22:4(7Z,10Z,13Z,16Z)); PE(24:1(15Z)/22:5(4Z,7Z,10Z,13Z,16Z)); PE(24:1(15Z)/22:5(7Z,10Z,13Z,16Z,19Z)); PE(24:1(15Z)/22:6(4Z,7Z,10Z,13Z,16Z,19Z)); PE(24:1(15Z)/24:0); PE(24:1(15Z)/24:1(15Z)); PE(24:1(15Z)/P-16:0); PE(24:1(15Z)/P-18:0); PE(24:1(15Z)/P-18:1(11Z)); PE(24:1(15Z)/P-18:1(9Z)); PC(20:3(8Z,11Z,14Z)/20:1(11Z)); PC(22:1(13Z)/18:1(11Z)); PC(P-16:0/14:0); PC(P-16:0/14:1(9Z)); PC(P-16:0/15:0); PC(P-16:0/16:0); PC(P-16:0/16:1(9Z)); PC(P-16:0/18:0); PC(P-16:0/18:1(11Z)); PC(P-16:0/18:1(9Z)); PC(P-16:0/18:2(9Z,12Z)); PC(P-16:0/18:3(6Z,9Z,12Z)); PC(P-16:0/18:3(9Z,12Z,15Z)); PC(P-16:0/18:4(6Z,9Z,12Z,15Z)); PC(P-16:0/20:0); PC(P-16:0/20:1(11Z)); PC(P-16:0/20:2(11Z,14Z)); PC(P-16:0/20:3(5Z,8Z,11Z)); PC(P-16:0/20:3(8Z,11Z,14Z)); PC(P-16:0/20:4(5Z,8Z,11Z,14Z)); PC(P-16:0/20:4(8Z,11Z,14Z,17Z)); PC(P-16:0/20:5(5Z,8Z,11Z,14Z,17Z)); PC(P-16:0/22:0); PC(P-16:0/22:1(13Z)); PC(P-16:0/22:2(13Z,16Z)); PC(P-16:0/22:4(7Z,10Z,13Z,16Z)); PC(P-16:0/22:5(4Z,7Z,10Z,13Z,16Z)); PC(P-16:0/22:5(7Z,10Z,13Z,16Z,19Z)); PC(P-16:0/22:6(4Z,7Z,10Z,13Z,16Z,19Z)); PC(P-16:0/24:0); PC(P-16:0/24:1(15Z)); PC(P-16:0/P-16:0); PC(P-16:0/P-18:1(11Z)); PC(P-16:0/P-18:1(9Z)); PC(P-18:0/14:0); PC(P-18:0/14:1(9Z)); PC(P-18:0/15:0); PC(P-18:0/16:0); PC(P-18:0/16:1(9Z)); PC(P-18:0/18:0); PC(P-18:0/18:1(11Z)); PC(P-18:0/18:1(9Z)); PC(P-18:0/18:2(9Z,12Z)); PC(P-18:0/18:3(6Z,9Z,12Z)); PC(P-18:0/18:3(9Z,12Z,15Z)); PC(P-18:0/18:4(6Z,9Z,12Z,15Z)); PC(P-18:0/20:0); PC(P-18:0/20:1(11Z)); PC(P-18:0/20:2(11Z,14Z)); PC(P-18:0/20:3(5Z,8Z,11Z)); PC(P-18:0/20:3(8Z,11Z,14Z)); PC(P-18:0/20:4(5Z,8Z,11Z,14Z)); PC(P-18:0/20:4(8Z,11Z,14Z,17Z)); PC(P-18:0/20:5(5Z,8Z,11Z,14Z,17Z)); PC(P-18:0/22:0); PC(P-18:0/22:1(13Z)); PC(P-18:0/22:2(13Z,16Z)); PC(P-18:0/22:4(7Z,10Z,13Z,16Z)); PC(P-18:0/22:5(4Z,7Z,10Z,13Z,16Z)); PC(P-18:0/22:5(7Z,10Z,13Z,16Z,19Z)); PC(P-18:0/22:6(4Z,7Z,10Z,13Z,16Z,19Z)); PC(P-18:0/24:0); PC(P-18:0/24:1(15Z)); PC(P-18:0/P-18:1(11Z)); PC(P-18:0/P-18:1(9Z)); PC(P-18:1(11Z)/14:0); PC(P-18:1(11Z)/14:1(9Z)); PC(P-18:1(11Z)/15:0); PC(P-18:1(11Z)/16:0); PC(P-18:1(11Z)/16:1(9Z)); PC(P-18:1(11Z)/18:0); PC(P-18:1(11Z)/18:1(11Z)); PC(P-18:1(11Z)/18:1(9Z)); PC(P-18:1(11Z)/18:2(9Z,12Z)); PC(P-18:1(11Z)/18:3(6Z,9Z,12Z)); PC(P-18:1(11Z)/18:3(9Z,12Z,15Z)); PC(P-18:1(11Z)/18:4(6Z,9Z,12Z,15Z)); PC(P-18:1(11Z)/20:0); PC(P-18:1(11Z)/20:1(11Z)); PC(P-18:1(11Z)/20:2(11Z,14Z)); PC(P-18:1(11Z)/20:3(5Z,8Z,11Z)); PC(P-18:1(11Z)/20:3(8Z,11Z,14Z)); PC(P-18:1(11Z)/20:4(5Z,8Z,11Z,14Z)); PC(P-18:1(11Z)/20:4(8Z,11Z,14Z,17Z)); PC(P-18:1(11Z)/20:5(5Z,8Z,11Z,14Z,17Z)); PC(P-18:1(11Z)/22:0); PC(P-18:1(11Z)/22:1(13Z)); PC(P-18:1(11Z)/22:2(13Z,16Z)); PC(P-18:1(11Z)/22:4(7Z,10Z,13Z,16Z)); PC(P-18:1(11Z)/22:5(4Z,7Z,10Z,13Z,16Z)); PC(P-18:1(11Z)/22:5(7Z,10Z,13Z,16Z,19Z)); PC(P-18:1(11Z)/22:6(4Z,7Z,10Z,13Z,16Z,19Z)); PC(P-18:1(11Z)/24:0); PC(P-18:1(11Z)/24:1(15Z)); PC(P-18:1(11Z)/P-16:0); PC(P-18:1(11Z)/P-18:0); PC(P-18:1(11Z)/P-18:1(11Z)); PC(P-18:1(11Z)/P-18:1(9Z)); PC(P-18:1(9Z)/14:0); PC(P-18:1(9Z)/14:1(9Z)); PC(P-18:1(9Z)/15:0); PC(P-18:1(9Z)/16:0); PC(P-18:1(9Z)/16:1(9Z)); PC(P-18:1(9Z)/18:0); PC(P-18:1(9Z)/18:1(11Z)); PC(P-18:1(9Z)/18:1(9Z)); PC(P-18:1(9Z)/18:2(9Z,12Z)); PC(P-18:1(9Z)/18:3(6Z,9Z,12Z)); PC(P-18:1(9Z)/18:3(9Z,12Z,15Z)); PC(P-18:1(9Z)/18:4(6Z,9Z,12Z,15Z)); PC(P-18:1(9Z)/20:0); PC(P-18:1(9Z)/20:1(11Z)); PC(P-18:1(9Z)/20:2(11Z,14Z)); PC(P-18:1(9Z)/20:3(5Z,8Z,11Z)); PC(P-18:1(9Z)/20:3(8Z,11Z,14Z)); PC(P-18:1(9Z)/20:4(5Z,8Z,11Z,14Z)); PC(P-18:1(9Z)/20:4(8Z,11Z,14Z,17Z)); PC(P-18:1(9Z)/20:5(5Z,8Z,11Z,14Z,17Z)); PC(P-18:1(9Z)/22:0); PC(P-18:1(9Z)/22:1(13Z)); PC(P-18:1(9Z)/22:2(13Z,16Z)); PC(P-18:1(9Z)/22:4(7Z,10Z,13Z,16Z)); PC(P-18:1(9Z)/22:5(4Z,7Z,10Z,13Z,16Z)); PC(P-18:1(9Z)/22:5(7Z,10Z,13Z,16Z,19Z)); PC(P-18:1(9Z)/22:6(4Z,7Z,10Z,13Z,16Z,19Z)); PC(P-18:1(9Z)/24:0); PC(P-18:1(9Z)/24:1(15Z)); PC(P-18:1(9Z)/P-16:0); PC(P-18:1(9Z)/P-18:0); PC(P-18:1(9Z)/P-18:1(11Z)); PC(P-18:1(9Z)/P-18:1(9Z)); PE(P-16:0/14:0); PE(P-16:0/14:1(9Z)); PE(P-16:0/15:0); PE(P-16:0/16:0); PE(P-16:0/16:1(9Z)); PE(P-16:0/18:0); PEP-16:0/18:1(11Z)); PE(P-16:0/18:1(9Z)); PE(P-16:0/18:2(9Z,12Z)); PE(P-16:0/18:3(6Z,9Z,12Z)); PE(P-16:0/18:3(9Z,12Z,15Z)); PE(P-16:0/18:4(6Z,9Z,12Z,15Z)); PE(P-16:0/20:0); PE(P-16:0/20:1(11Z)); PE(P-16:0/20:2(11Z,14Z)); PE(P-16:0/20:3(5Z,8Z,11Z)); PE(P-16:0/20:3(8Z,11Z,14Z)); PE(P-16:0/20:4(5Z,8Z,11Z,14Z)); PE(P-16:0/20:4(8Z,11Z,14Z,17Z)); PE(P-16:0/20:5(5Z,8Z,11Z,14Z,17Z)); PE(P-16:0/22:0); PE(P-16:0/22:1(13Z)); PE(P-16:0/22:2(13Z,16Z)); PE(P-16:0/22:4(7Z,10Z,13Z,16Z)); PE(P-16:0/22:5(4Z,7Z,10Z,13Z,16Z)); PE(P-16:0/22:5(7Z,10Z,13Z,16Z,19Z)); PE(P-16:0/24:0); PE(P-16:0/24:1(15Z)); PE(P-18:0/14:0); PE(P-18:0/14:1(9Z)); PE(P-18:0/15:0); PE(P-18:0/16:0); PE(P-18:0/16:1(9Z)); PE(P-18:0/18:0); PE(P-18:0/18:1(11Z)); PE(P-18:0/18:1(9Z)); PE(P-18:0/18:2(9Z,12Z)); PE(P-18:0/18:3(6Z,9Z,12Z)); PE(P-18:0/18:3(9Z,12Z,15Z)); PE(P-18:0/18:4(6Z,9Z,12Z,15Z)); PE(P-18:0/20:0); PE(P-18:0/20:1(11Z)); PE(P-18:0/20:2(11Z,14Z)); PE(P-18:0/20:3(5Z,8Z,11Z)); PE(P-18:0/20:3(8Z,11Z,14Z)); PE(P-18:0/20:4(8Z,11Z,14Z,17Z)); PE(P-18:0/20:5(5Z,8Z,11Z,14Z,17Z)); PE(P-18:0/22:0); PE(P-18:0/22:1(13Z)); PE(P-18:0/22:2(13Z,16Z)); PE(P-18:0/22:4(7Z,10Z,13Z,16Z)); PE(P-18:0/22:5(4Z,7Z,10Z,13Z,16Z)); PE(P-18:0/22:5(7Z,10Z,13Z,16Z,19Z)); PE(P-18:0/22:6(4Z,7Z,10Z,13Z,16Z,19Z)); PE(P-18:0/24:0); PE(P-18:0/24:1(15Z)); PE(P-18:1(11Z)/14:0); PE(P-18:1(11Z)/14:1(9Z)); PE(P-18:1(11Z)/15:0); PE(P-18:1(11Z)/16:0); PE(P-18:1(11Z)/16:1(9Z)); PE(P-18:1(11Z)/18:0); PE(P-18:1(11Z)/18:1(11Z)); PE(P-18:1(11Z)/18:1(9Z)); PE(P-18:1(11Z)/18:2(9Z,12Z)); PE(P-18:1(11Z)/18:3(6Z,9Z,12Z)); PE(P-18:1(11Z)/18:3(9Z,12Z,15Z)); PE(P-18:1(11Z)/18:4(6Z,9Z,12Z,15Z)); PE(P-18:1(11Z)/20:0); PE(P-18:1(11Z)/20:1(11Z)); PE(P-18:1(11Z)/20:2(11Z,14Z)); PE(P-18:1(11Z)/20:3(5Z,8Z,11Z)); PE(P-18:1(11Z)/20:3(8Z,11Z,14Z)); PE(P-18:1(11Z)/20:4(5Z,8Z,11Z,14Z)); PE(P-18:1(11Z)/20:4(8Z,11Z,14Z,17Z)); PE(P-18:1(11Z)/20:5(5Z,8Z,11Z,14Z,17Z)); PE(P-18:1(11Z)/22:0); PE(P-18:1(11Z)/22:1(13Z)); PE(P-18:1(11Z)/22:2(13Z,16Z)); PE(P-18:1(11Z)/22:4(7Z,10Z,13Z,16Z)); PE(P-18:1(11Z)/22:5(4Z,7Z,10Z,13Z,16Z)); PE(P-18:1(11Z)/22:5(7Z,10Z,13Z,16Z,19Z)); PE(P-18:1(11Z)/22:6(4Z,7Z,10Z,13Z,16Z,19Z)); PE(P-18:1(11Z)/24:0); PE(P-18:1(11Z)/24:1(15Z)); PE(P-18:1(9Z)/14:0); PE(P-18:1(9Z)/14:1(9Z)); PE(P-18:1(9Z)/15:0); PE(P-18:1(9Z)/16:0); PE(P-18:1(9Z)/16:1(9Z)); PE(P-18:1(9Z)/18:0); PE(P-18:1(9Z)/18:1(11Z)); PE(P-18:1(9Z)/18:1(9Z)); PE(P-18:1(9Z)/18:2(9Z,12Z)); PE(P-18:1(9Z)/18:3(6Z,9Z,12Z)); PE(P-18:1(9Z)/18:3(9Z,12Z,15Z)); PE(P-18:1(9Z)/18:4(6Z,9Z,12Z,15Z)); PE(P-18:1(9Z)/20:0); PE(P-18:1(9Z)/20:1(11Z)); PE(P-18:1(9Z)/20:2(11Z,14Z)); PE(P-18:1(9Z)/20:3(5Z,8Z,11Z)); PE(P-18:1(9Z)/20:3(8Z,11Z,14Z)); PE(P-18:1(9Z)/20:4(5Z,8Z,11Z,14Z)); PE(P-18:1(9Z)/20:4(8Z,11Z,14Z,17Z)); PE(P-18:1(9Z)/20:5(5Z,8Z,11Z,14Z,17Z)); PE(P-18:1(9Z)/22:0); PE(P-18:1(9Z)/22:1(13Z)); PE(P-18:1(9Z)/22:2(13Z,16Z)); PE(P-18:1(9Z)/22:4(7Z,10Z,13Z,16Z)); PE(P-18:1(9Z)/22:5(4Z,7Z,10Z,13Z,16Z)); PE(P-18:1(9Z)/22:5(7Z,10Z,13Z,16Z,19Z)); PE(P-18:1(9Z)/22:6(4Z,7Z,10Z,13Z,16Z,19Z)); PE(P-18:1(9Z)/24:0); PE(P-18:1(9Z)/24:1(15Z)); Choline; LysoPE(P-16:0/0:0) (PMID 12486725); PE(O-16:0/18:1(9Z)) (PMID 12486725); PC(O-16:0/18:2(9Z,12Z)) (PMID 12486725); PE(P-18:0/20:4(5Z,8Z,11Z,14Z)) (PMID 12486725); PE(P-16:0/22:6(4Z,7Z,10Z,13Z,16Z,19Z)) (PMID 12486725); PC(18:1(9Z)e/2:0); PC(O-14:0/16:0); PC(O-14:0/16:1(9Z)); PC(O-16:0/14:1(9Z)); PC(O-16:0/16:1(9Z)); PC(O-16:0/18:0); PC(O-16:0/20:0); PC(O-16:0/20:4(8Z,11Z,14Z,17Z)); PC(O-16:0/22:0); PC(O-16:0/22:6(4Z,7Z,10Z,13Z,16Z,19Z)); PC(O-16:1(9Z)/14:1(9Z)); PC(O-16:1(9Z)/16:1(9Z)); PC(O-16:1(9Z)/18:0); PC(O-16:1(9Z)/18:2(9Z,12Z)); PC(O-16:1(9Z)/20:0); PC(O-16:1(9Z)/20:4(8Z,11Z,14Z,17Z)); PC(O-16:1(9Z)/22:0); PC(O-18:0/18:0); PC(O-18:0/18:2(9Z,12Z)); PC(O-18:0/20:0); PC(O-18:0/20:4(8Z,11Z,14Z,17Z)); PC(O-18:0/22:0); PC(O-18:0/22:6(4Z,7Z,10Z,13Z,16Z,19Z)); PC(O-18:0/24:0); PC(O-18:1(11Z)/16:0); PC(O-18:1(11Z)/18:2(9Z,12Z)); PC(O-18:1(9Z)/16:0); PC(O-18:1(9Z)/18:0); PC(O-18:1(9Z)/18:1(11Z)); PC(O-18:1(9Z)/18:2(9Z,12Z)); PC(O-18:1(9Z)/20:0); PC(O-18:1(9Z)/20:1(11Z)); PC(O-18:1(9Z)/20:4(8Z,11Z,14Z,17Z)); PC(O-18:1(9Z)/22:0); PC(O-18:1(9Z)/24:0); PC(O-18:2(9Z,12Z)/18:2(9Z,12Z)); PC(O-18:2(9Z,12Z)/20:0); PC(O-18:2(9Z,12Z)/22:0); PC(O-18:2(9Z,12Z)/24:0); PC(O-20:0/18:3(6Z,9Z,12Z)); PC(O-20:0/18:3(9Z,12Z,15Z)); PC(O-20:0/20:0); PC(O-20:0/20:4(8Z,11Z,14Z,17Z)); PC(O-20:0/22:0); PC(O-20:1(11Z)/20:4(8Z,11Z,14Z,17Z)); PC(O-22:0/18:3(6Z,9Z,12Z)); PC(O-22:0/18:3(9Z,12Z,15Z)); PC(O-22:0/20:1(11Z)); PC(O-22:0/20:4(8Z,11Z,14Z,17Z)); PC(O-22:0/22:3(10Z,13Z,16Z)); PC(O-22:0/22:6(4Z,7Z,10Z,13Z,16Z,19Z)); PC(O-22:1(13Z)/20:4(8Z,11Z,14Z,17Z)); PC(O-22:1(13Z)/22:2(13Z,16Z)); PC(O-22:1(13Z)/22:3(10Z,13Z,16Z)); PC(O-22:2(13Z,16Z)/20:2(11Z,14Z)); PC(O-22:2(13Z,16Z)/22:2(13Z,16Z)); PC(O-22:2(13Z,16Z)/22:3(10Z,13Z,16Z)); PC(O-22:3(10Z,13Z,16Z)/22:3(10Z,13Z,16Z)); PC(O-24:0/18:3(6Z,9Z,12Z)); PC(O-24:0/18:3(9Z,12Z,15Z)); PC(O-24:0/20:4(8Z,11Z,14Z,17Z)); Water; Ethanolamine; PC(14:0/18:1(12Z)-2OH(9,10)); PC(14:0/18:1(12Z)-O(9S,10R)); PC(14:0/18:1(9Z)-O(12,13)); PC(14:0/18:2(10E,12Z)+=O(9)); PC(14:0/18:2(9Z,11E)+=O(13)); PC(14:0/18:3(10,12,15)-OH(9)); PC(14:0/18:3(9,11,15)-OH(13)); PC(14:0/20:3(5Z,11Z,14Z)-O(8,9)); PC(14:0/20:3(5Z,8Z,11Z)-O(14R,15S)); PC(14:0/20:3(5Z,8Z,14Z)-O(11S,12R)); PC(14:0/20:3(6,8,11)-OH(5)); PC(14:0/20:3(8Z,11Z,14Z)-2OH(5,6)); PC(14:0/20:3(8Z,11Z,14Z)-O(5,6)); PC(14:0/20:4(5E,8Z,12Z,14Z)-OH(11R))